One subsystem of AGORA2 Salmonella enterica subsp enterica serovar Agona str 04 O 05, a genome-scale metabolic model of Salmonella enterica subsp enterica serovar Agona str 04 O 05, version 2.01: 3 reactions and 2 genes.

reaction | equation | compartment | EC | gene rule | PMID
6, 7-Dihydropteridine Reductase | 6,7-dihydrobiopterin + H+ + NADH -> NAD+ + 5,6,7,8-tetrahydrobiopterin | cytosol | 1.5.1.34 | SA04_RS15720 | -
GTP Cyclohydrolase I | GTP + H2O -> 7,8-dihydroneopterin 3-triphosphate(4-) + Formate + H+ | cytosol | 3.5.4.16 | 1265657.3.3859_1.peg | -
NADPH:6, 7-Dihydropteridine Oxidoreductase Ec:1.5.1.34 | 6,7-dihydrobiopterin + H+ + NADPH -> NADP+ + 5,6,7,8-tetrahydrobiopterin | cytosol | - | SA04_RS15720 | -

Genes: SA04_RS15720, 1265657.3.3859_1.peg

Subsystem: Tetrahydrobiopterin metabolism